A KEGG organism pathway
Organism: Sarcophilus harrisii (Tasmanian devil) (Eukaryotes > Animals > Mammals > other Metatheria)
Projected from a reference pathway through KEGG orthologs, so not all of it need apply to this organism.

Reactions:
* epsilon-Caprolactone => 6-Hydroxyhexanoic acid. epsilon-Caprolactone + H2O <=> 6-Hydroxyhexanoic acid (R03751, EC 3.1.1.17). Catalysed by gluconolactonase: 100931403, 100934869.
* 6-Hydroxyhexanoic acid => Adipate semialdehyde. 6-Hydroxyhexanoic acid + NADP+ <=> Adipate semialdehyde + NADPH + H+ (R05231, EC 1.1.1.2). Catalysed by alcohol dehydrogenase (NADP+): AKR1A1 (100933920).
* 1-Hydroxymethylnaphthalene => 1-Naphthaldehyde. 1-Hydroxymethylnaphthalene + NAD+ <=> 1-Naphthaldehyde + NADH + H+ (R06917, EC 1.1.1.1). Catalysed by S-(hydroxymethyl)glutathione dehydrogenase / alcohol dehydrogenase: 100921013.
* (2-Naphthyl)methanol => 2-Naphthaldehyde. (2-Naphthyl)methanol + NAD+ <=> 2-Naphthaldehyde + NADH + H+ (R06927, EC 1.1.1.1). Catalysed by S-(hydroxymethyl)glutathione dehydrogenase / alcohol dehydrogenase: 100921013.

This pathway is Degradation of aromatic compounds - Sarcophilus harrisii (Tasmanian devil).
KEGG pathway shr01220
Class: Pathway map
